Clostridium difficile 630 (csbl/Jenior_CdifficileGENRE_2021): genome-scale metabolic model of Clostridioides difficile 630
File iCdG698_v1.1.sbml in the GitHub repository csbl/Jenior_CdifficileGENRE_2021.

The model has 1324 reactions, 1243 metabolites and 707 genes. Metabolites by compartment: cytosol 1077, extracellular 165, periplasm 1.
The model file names no subsystems; reactions are grouped by the subsystem or pathway that their identifiers have in BiGG, VMH, KEGG or MetaCyc, so a group may be only a fragment of its pathway.

Subsystems (reactions, genes):
- Reactions with no subsystem: 285, 149
- Exchange and demand reactions: 166, 0
- Transport: 156, 174
- Purine metabolism: 53, 42
- Pyrimidine metabolism: 42, 41
- Arginine and proline metabolism: 22, 23
- Glycine, serine and threonine metabolism: 22, 31
- Glycolysis / Gluconeogenesis: 20, 18
- Aminoacyl-tRNA biosynthesis: 20, 23
- Cysteine and methionine metabolism: 19, 20
- Alanine, aspartate and glutamate metabolism: 18, 27
- Amino sugar and nucleotide sugar metabolism: 17, 13
- Nicotinate and nicotinamide metabolism: 15, 13
- Phenylalanine, tyrosine and tryptophan biosynthesis: 15, 14
- Histidine metabolism: 14, 13
- Porphyrin and chlorophyll metabolism: 14, 11
- Butanoate metabolism: 14, 11
- Folate biosynthesis: 13, 9
- Terpenoid backbone biosynthesis: 13, 10
- One carbon pool by folate: 12, 8
- Pentose phosphate pathway: 12, 16
- Starch and sucrose metabolism: 11, 11
- Pantothenate and CoA biosynthesis: 11, 8
- Fatty acid biosynthesis: 11, 4
- Galactose metabolism: 11, 23
- Riboflavin metabolism: 10, 5
- Fructose and mannose metabolism: 10, 11
- Transport, extracellular: 10, 0
- Glyoxylate and dicarboxylate metabolism: 9, 7
- Propanoate metabolism: 9, 10
- Thiamine metabolism: 9, 6
- Pyruvate metabolism: 9, 13
- Glycerophospholipid metabolism: 8, 8
- Phenylalanine metabolism: 8, 9
- Naphthalene degradation: 8, 6
- Peptidoglycan biosynthesis: 7, 6
- Pentose and glucuronate interconversions: 7, 9
- Lysine biosynthesis: 7, 4
- Valine, leucine and isoleucine biosynthesis: 7, 4
- Citrate cycle (TCA cycle): 7, 7
- Valine, leucine and isoleucine degradation: 7, 5
- Primary bile acid biosynthesis: 6, 25
- Fatty acid elongation: 6, 1
- Anthocyanin biosynthesis: 6, 1
- Vitamin B6 metabolism: 5, 5
- Glutathione metabolism: 5, 13
- Methane metabolism: 4, 4
- Taurine and hypotaurine metabolism: 4, 6
- Atrazine degradation: 4, 4
- Geraniol degradation: 4, 2
- D-Glutamine and D-glutamate metabolism: 4, 4
- beta-Alanine metabolism: 4, 4
- Glycerolipid metabolism: 4, 8
- Benzoate degradation: 3, 2
- Lysine degradation: 3, 4
- Limonene and pinene degradation: 3, 2
- Phosphonate and phosphinate metabolism: 3, 2
- Nitrogen metabolism: 3, 3
- Fatty Acid Degradation: 3, 7
- Cyanoamino acid metabolism: 3, 6
- Inositol phosphate metabolism: 3, 4
- Carbon fixation in photosynthetic organisms: 3, 7
- Tyrosine metabolism: 3, 5
- Aminobenzoate degradation: 3, 2
- Polycyclic aromatic hydrocarbon degradation: 3, 2
- Drug metabolism - cytochrome P450: 3, 4
- Biosynthesis of siderophore group nonribosomal peptides: 2, 3
- Sphingolipid metabolism: 2, 5
- Ether lipid metabolism: 2, 1
- Chloroalkane and chloroalkene degradation: 2, 4
- Ubiquinone and other terpenoid-quinone biosynthesis: 2, 2
- Tryptophan metabolism: 2, 1
- adenosylcobalamin biosynthesis II (aerobic): 2, 1
- Xylene degradation: 2, 1
- Zeatin biosynthesis: 2, 1
- long-chain fatty acid activation: 2, 1
- Drug metabolism - other enzymes: 2, 2
- Transport, Inner Membrane: 2, 8
- thiocyanate degradation II: 1, 1
- S-adenosyl-L-methionine cycle I: 1, 1
- superpathway of purines degradation in plants: 1, 1
- Ethylbenzene degradation: 1, 1
- (aminomethyl)phosphonate degradation: 1, 1
- pyruvate fermentation to opines: 1, 0
- 2-O-alpha-mannosyl-D-glycerate degradation: 1, 2
- Carbon fixation pathways in prokaryotes: 1, 1
- fructan biosynthesis: 1, 1
- citrate lyase activation: 1, 1
- Clavulanic acid biosynthesis: 1, 1
- acetyl-CoA fermentation to butanoate II: 1, 1
- Lipoic acid metabolism: 1, 3
- succinoglycan biosynthesis: 1, 1
- Indole alkaloid biosynthesis: 1, 1
- DDT degradation: 1, 1
- superpathway of chorismate metabolism: 1, 0
- Flavone and flavonol biosynthesis: 1, 1
- rubber biosynthesis: 1, 2
- sophoraflavanone G biosynthesis: 1, 1
- Tropane, piperidine and pyridine alkaloid biosynthesis: 1, 1
- galactitol degradation: 1, 4
- superpathway of phospholipid biosynthesis II (plants): 1, 1
- D-Alanine metabolism: 1, 0
- Dioxin degradation: 1, 1
- Caprolactam degradation: 1, 1
- Lipopolysaccharide biosynthesis: 1, 1
- superpathway of methylglyoxal degradation: 1, 1
- aerobic respiration I (cytochrome c): 1, 2
- acetoin degradation: 1, 4
- ophiobolin F biosynthesis: 1, 1
- Synthesis and degradation of ketone bodies: 1, 1
- Metabolism of xenobiotics by cytochrome P450: 1, 4
- Ascorbate and aldarate metabolism: 1, 1
- Glycosphingolipid biosynthesis - ganglio series: 1, 1
- Retinol metabolism: 1, 4
- vicianin bioactivation: 1, 4
- L-lysine biosynthesis V: 1, 1
- Sesquiterpenoid and triterpenoid biosynthesis: 1, 1
- sedoheptulose bisphosphate bypass: 1, 1
- Polyketide sugar unit biosynthesis: 1, 1
- L-cysteine degradation III: 1, 1
- Monoterpenoid biosynthesis: 1, 1
- 2'-deoxymugineic acid phytosiderophore biosynthesis: 1, 1
- NAD de novo biosynthesis IV (anaerobic): 1, 1
- pyrimidine deoxyribonucleosides degradation: 1, 1
- L-tyrosine degradation IV (to 4-methylphenol): 1, 3
- L-isoleucine degradation I: 1, 0
- trehalose biosynthesis I: 1, 0
- L-lysine biosynthesis I: 1, 0
- vancomycin resistance I: 1, 4
- poly(ribitol phosphate) wall teichoic acid biosynthesis I (B. subtilis): 1, 0
- Toluene degradation: 1, 0
- enterobacterial common antigen biosynthesis: 1, 1
- manganese oxidation I: 1, 1
- ATP biosynthesis: 1, 7
- Alternate Carbon Metabolism: 1, 0
- Aminosugar metabolism: 1, 2
- Transport, Outer Membrane Porin: 1, 0
- Transport, Peroxisomal: 1, 0
- Amino Acid Metabolism: 1, 6
- L-alanine degradation II (to D-lactate): 1, 1
- molybdenum cofactor biosynthesis: 1, 1
- ORN transport: 1, 2
- D-Arginine and D-ornithine metabolism: 1, 1
- L-arginine degradation (Stickland reaction): 1, 2
- Putative Transporters: 1, 0

Biomass reaction Biomass Reaction: 0.2 Cell Wall polymer + 0.2 Cofactor Pool + 20 H2O + 20 ATP + 0.05 Lipid + 0.4 Protein biosynthesis + 0.05 DNA replication + 0.15 RNA transcription => 20 ADP + 20 Phosphate + Biomass